Alanine and aspartate metabolism in Paraprevotella clara YIT 11840
Subsystem of AGORA 1.03 Paraprevotella clara YIT 11840, a genome-scale metabolic model of Paraprevotella clara YIT 11840. It holds 9 reactions and 13 genes.

1. Alanine Racemase, EC 5.1.1.1
   L-alanine ⇌ D-alanine  (cytosol)
   Genes: 762968.3.peg.2991

2. D-alanine--D-alanine ligase (EC 6.3.2.4)
   2 D-alanine + ATP → ADP + D-Alanyl-D-alanine + H+ + phosphate  (cytosol)
   Genes: unknown gene

3. Argininosuccinate Lyase, EC 4.3.2.1
   N(omega)-(L-Arginino)succinate ⇌ L-argininium(1+) + Fumarate  (cytosol)
   Genes: 762968.3.peg.854

4. Argininosuccinate Synthase, EC 6.3.4.5
   L-aspartate(1-) + ATP + L-citrulline → AMP + N(omega)-(L-Arginino)succinate + H+ + Diphosphate  (cytosol)
   Genes: 762968.3.peg.89

5. Asparagine Synthase (Glutamine-Hydrolysing), EC 6.3.5.4
   L-aspartate(1-) + ATP + L-glutamine + H2O → AMP + L-asparagine + L-glutamate(1-) + H+ + Diphosphate  (cytosol)
   Genes: 762968.3.peg.1601

6. L-Asparagine Amidohydrolase / Cyanoamino Acid Metabolism / Nitrogen Metabolism Ec:3.5.1.1 Ec:3.5.1.38
   L-asparagine + H2O → L-aspartate(1-) + Ammonium  (cytosol)
   Genes: 762968.3.peg.1797

7. asparagine synthetase, EC 6.3.1.1, 6.3.5.4
   L-aspartate(1-) + ATP + Ammonium → AMP + L-asparagine + H+ + Diphosphate  (cytosol)
   Genes: 762968.3.peg.528

8. L-aspartase, EC 4.3.1.1
   L-aspartate(1-) → Fumarate + Ammonium  (cytosol)
   Genes: 762968.3.peg.2506 or 762968.3.peg.2846 or 762968.3.peg.910

9. Aspartate Transaminase, EC 2.6.1.1
   2-Oxoglutarate + L-aspartate(1-) ⇌ L-glutamate(1-) + Oxaloacetate  (cytosol)
   Genes: 762968.3.peg.2404 or 762968.3.peg.2629 or 762968.3.peg.2733 or 762968.3.peg.371